A KEGG organism pathway
Organism: Corynebacterium diphtheriae VA01 (Prokaryotes > Bacteria > Actinomycetota > Corynebacterium)
The steps and any description are KEGG's general ones. This genome's genes are matched to them by orthology.
Only part of this genome's gene assignments is listed here.

Genes
* rfe (CDVA01_0914): putative UDP-N-acetylmuramyl pentapeptide phosphotransferase [K02851; EC 2.7.8.33, 2.7.8.35]

Name of this pathway: O-Antigen repeat unit biosynthesis - Corynebacterium diphtheriae VA01
KEGG pathway cdv00542
Class: Metabolism > Glycan biosynthesis and metabolism
